MetaCyc:pentose phosphate pathway (oxidative branch) I in an organism or community that the file does not name
Subsystem of Model Exported from COBRA Toolbox (emilpaulitz/PCM), a genome-scale metabolic model of an organism or community that the file does not name. It holds 5 reactions and 5 genes.

1. D-glucose-6-phosphate:NADP+ 1-oxidoreductase (R00835_EXP_1), EC 1.1.1.49
   NADP+ + D-Glucose 6-phosphate + 0.00467563 prot_G00203 -> NADPH + 3 H+, proton + Glucono-delta-lactone-6-phosphate  (chloroplast)
   Genes: ATSus_1_1G18210
   Rhea 15841, 15842; KEGG R00835; MetaNetX MNXR192434

2. 6-Phosphogluconolactonase (6PGL_h), EC 3.1.1.31
   H2O, water + Glucono-delta-lactone-6-phosphate + 0.00244435 prot_G01258 -> H+, proton + 6-Phospho-D-gluconate  (chloroplast)
   Genes: ATSus_1_5G31170
   Rhea 12556, 12557; KEGG R02035; MetaNetX MNXR188641

3. D-glucose-6-phosphate:NADP+ 1-oxidoreductase (R00835_EXP_2), EC 1.1.1.49
   NADP+ + D-Glucose 6-phosphate + 0.00448516 prot_G00321 -> NADPH + 3 H+, proton + Glucono-delta-lactone-6-phosphate  (chloroplast)
   Genes: ATSus_1_1G32510
   Rhea 15841, 15842; KEGG R00835; MetaNetX MNXR192434

4. D-glucose-6-phosphate:NADP+ 1-oxidoreductase (R00835_EXP_3), EC 1.1.1.49
   NADP+ + D-Glucose 6-phosphate + 0.00447468 prot_G01242 -> NADPH + 3 H+, proton + Glucono-delta-lactone-6-phosphate  (chloroplast)
   Genes: ATSus_1_5G20890
   Rhea 15841, 15842; KEGG R00835; MetaNetX MNXR192434

5. D-glucose-6-phosphate:NADP+ 1-oxidoreductase (R00835_EXP_4), EC 1.1.1.49
   NADP+ + D-Glucose 6-phosphate + 0.00436579 prot_G01434 -> NADPH + 3 H+, proton + Glucono-delta-lactone-6-phosphate  (chloroplast)
   Genes: ATSus_1_5G35960
   Rhea 15841, 15842; KEGG R00835; MetaNetX MNXR192434